1395589.3 (emmamglass/PATHGENN): Pyrimidine metabolism
Organism: Leptospira interrogans serovar Linhai str. 56609
64 reactions and 38 genes.
The model file names no subsystems; reactions are grouped by the subsystem or pathway that their identifiers have in BiGG, VMH, KEGG or MetaCyc, so a group may be only a fragment of its pathway.
Identifiers like lil:LA_4168 are KEGG genes, often of other species, which seem to stand in for this genome's matching genes.

1. ATP:UDP phosphotransferase, EC 2.7.4.6
   UDP + ATP ⇌ UTP + ADP  (cytosol)
   Genes: lil:LA_4168

2. CTP aminohydrolase, EC 3.5.4.13
   H2O + CTP + H+ ⇌ NH3 + UTP  (cytosol)
   Genes: lil:LA_0072

3. UTP:cytidine 5'-phosphotransferase, EC 2.7.1.48
   UTP + Cytidine ⇌ UDP + CMP + H+  (cytosol)
   Genes: tpx:Turpa_2698

4. UTP:uridine 5'-phosphotransferase, EC 2.7.1.48
   UTP + Uridine ⇌ UDP + H+ + UMP  (cytosol)
   Genes: tpx:Turpa_2698

5. ITP:uridine 5'-phosphotransferase, EC 2.7.1.48
   Uridine + ITP ⇌ UMP + H+ + IDP  (cytosol)
   Genes: tpx:Turpa_2698

6. ITP:cytidine 5'-phosphotransferase, EC 2.7.1.48
   ITP + Cytidine ⇌ CMP + H+ + IDP  (cytosol)
   Genes: tpx:Turpa_2698

7. dUTP:uridine 5'-phosphotransferase, EC 2.7.1.48
   Uridine + dUTP ⇌ H+ + UMP + dUDP  (cytosol)
   Genes: tpx:Turpa_2698

8. dGTP:uridine 5'-phosphotransferase, EC 2.7.1.48
   dGTP + Uridine ⇌ H+ + UMP + dGDP  (cytosol)
   Genes: tpx:Turpa_2698

9. GTP:uridine 5'-phosphotransferase, EC 2.7.1.48
   GTP + Uridine ⇌ GDP + H+ + UMP  (cytosol)
   Genes: tpx:Turpa_2698

10. dCTP:uridine 5'-phosphotransferase, EC 2.7.1.48
   Uridine + dCTP ⇌ H+ + UMP + dCDP  (cytosol)
   Genes: tpx:Turpa_2698

11. dTTP:uridine 5'-phosphotransferase, EC 2.7.1.48
   Uridine + TTP ⇌ H+ + UMP + dTDP  (cytosol)
   Genes: tpx:Turpa_2698

12. ATP:uridine 5'-phosphotransferase, EC 2.7.1.48
   ATP + Uridine ⇌ ADP + H+ + UMP  (cytosol)
   Genes: tpx:Turpa_2698

13. dATP:uridine 5'-phosphotransferase, EC 2.7.1.48
   dATP + Uridine ⇌ H+ + UMP + dADP  (cytosol)
   Genes: tpx:Turpa_2698

14. Ump Kinase, EC 2.7.4.14, 2.7.4.22, 2.7.4.4
   ATP + H+ + UMP ⇌ ADP + UDP  (cytosol)
   Genes: lil:LA_3296 or lis:LIL_11176

15. Rxnqt-4150, EC 3.1.3.5
   H2O + UMP → Phosphate + Uridine  (cytosol)
   Genes: pib:BBD41_29180 or lis:LIL_13198

16. Cytidine Deaminase, EC 3.5.4.5
   H2O + H+ + Cytidine ⇌ NH3 + Uridine  (cytosol)
   Genes: dau:Daud_2046

17. Uridine:Phosphate Alpha-D-Ribosyltransferase, EC 2.4.2.2, 2.4.2.3
   Phosphate + Uridine ⇌ Uracil + Ribose 1-phosphate  (cytosol)
   Genes: lil:LA_0973

18. UMP diphosphorylase, EC 2.4.2.9
   Uracil + PRPP → PPi + H+ + UMP  (cytosol)
   Genes: lis:LIL_50067

19. Cytidine:orthophosphate alpha-D-ribosyltransferase, EC 2.4.2.2
   Cytosine + Ribose 1-phosphate → Phosphate + Cytidine  (cytosol)
   Genes: lil:LA_0973

20. dCTP:cytidine 5'-phosphotransferase, EC 2.7.1.48
   Cytidine + dCTP ⇌ CMP + H+ + dCDP  (cytosol)
   Genes: tpx:Turpa_2698

21. Dcdp Phosphotransferase, EC 2.7.4.6
   dCDP + ATP ⇌ dCTP + ADP  (cytosol)
   Genes: lil:LA_4168

22. Dctp Deaminase, EC 3.5.4.13
   H2O + H+ + dCTP ⇌ NH3 + dUTP  (cytosol)
   Genes: lil:LA_0072

23. Dudp Phosphotransferase, EC 2.7.4.6
   dUDP + ATP ⇌ dUTP + ADP  (cytosol)
   Genes: lil:LA_4168

24. Dutp Pyrophosphatase, EC 3.6.1.19, 3.6.1.23
   H2O + dUTP → dUMP + PPi + 2 H+  (cytosol)
   Genes: lil:LA_3666 or lil:LA_1119

25. 5,10-Methylenetetrahydrofolate:dUMP C-methyltransferase, EC 2.1.1.45
   5-10-Methylenetetrahydrofolate + dUMP → dTMP + Dihydrofolate  (cytosol)
   Genes: lil:LA_0789

26. Thymidylate Kinase, EC 2.7.4.12, 2.7.4.13, 2.7.4.9
   ATP + H+ + dTMP ⇌ ADP + dTDP  (cytosol)
   Genes: lil:LA_0806

27. Dtdp Phosphotransferase, EC 2.7.4.6
   dTDP + ATP ⇌ TTP + ADP  (cytosol)
   Genes: lil:LA_4168

28. dTTP:cytidine 5'-phosphotransferase, EC 2.7.1.48
   TTP + Cytidine ⇌ CMP + H+ + dTDP  (cytosol)
   Genes: tpx:Turpa_2698

29. 5'-nucleotidase (dTMP), EC 3.1.3.35, 3.1.3.5
   H2O + dTMP → Thymidine + Phosphate  (cytosol)
   Genes: pib:BBD41_29180 or lis:LIL_13198

30. Thymidine:Phosphate Deoxy-Alpha-D-Ribosyltransferase, EC 2.4.2.2, 2.4.2.4
   Phosphate + Thymidine ⇌ deoxyribose-1-phosphate + Thymine  (cytosol)
   Genes: lil:LA_0973

31. 5-Methylcytosine aminohydrolase, EC 3.5.4.1
   5-Methylcytosine + H2O + H+ ⇌ Thymine + NH3  (cytosol)
   Genes: lil:LA_4330

32. 5,10-Methylenetetrahydrofolate,Nadph:Dump C-Methyltransferase, EC 2.1.1.148
   5-10-Methylenetetrahydrofolate + dUMP + FADH2 ⇌ FAD + Tetrahydrofolate + dTMP  (cytosol)
   Genes: cpas:Clopa_4535

33. ATP:dUMP phosphotransferase, EC 2.7.4.4, 2.7.4.9
   ATP + H+ + dUMP ⇌ ADP + dUDP  (cytosol)
   Genes: lil:LA_0806

34. dUTP:cytidine 5'-phosphotransferase, EC 2.7.1.48
   dUTP + Cytidine ⇌ CMP + H+ + dUDP  (cytosol)
   Genes: tpx:Turpa_2698

35. 2'-Deoxyuridine 5'-diphosphate:oxidized-thioredoxin, EC 1.17.4.1
   UDP + trdrd ⇌ H2O + dUDP + trdox  (cytosol)
   Genes: lis:LIL_11707

36. Thioredoxin Reductase (Nadph), EC 1.6.4.5, 1.8.1.9
   NADPH + H+ + trdox ⇌ NADP + trdrd  (cytosol)
   Genes: ssan:NX02_08950 or sali:L593_11230 or snr:SNOUR_02560 or mjl:Mjls_5689 or lil:LA_2494 or lis:LIL_11595

37. 2'-Deoxycytidine diphosphate:oxidized-thioredoxin 2'-oxidoreductase, EC 1.17.4.1
   CDP + trdrd ⇌ H2O + dCDP + trdox  (cytosol)
   Genes: lis:LIL_11707

38. Cytidylate Kinase, EC 2.7.4.14, 2.7.4.25
   ATP + H+ + dCMP ⇌ ADP + dCDP  (cytosol)
   Genes: lis:LIL_11176

39. 5'-Nucleotidase (Dump), EC 3.1.3.5
   H2O + dUMP → Phosphate + Deoxyuridine  (cytosol)
   Genes: pib:BBD41_29180 or lis:LIL_13198

40. Deoxycytidine aminohydrolase, EC 3.5.4.14, 3.5.4.5
   Deoxycytidine + H2O + H+ ⇌ Deoxyuridine + NH3  (cytosol)
   Genes: dau:Daud_2046

41. dGTP:cytidine 5'-phosphotransferase, EC 2.7.1.48
   dGTP + Cytidine ⇌ CMP + H+ + dGDP  (cytosol)
   Genes: tpx:Turpa_2698

42. ATP:cytidine 5'-phosphotransferase, EC 2.7.1.-, 2.7.1.213, 2.7.1.48
   ATP + Cytidine ⇌ ADP + CMP + H+  (cytosol)
   Genes: tpx:Turpa_2698

43. GTP:cytidine 5'-phosphotransferase, EC 2.7.1.-, 2.7.1.48
   GTP + Cytidine ⇌ GDP + CMP + H+  (cytosol)
   Genes: tpx:Turpa_2698

44. dATP:cytidine 5'-phosphotransferase, EC 2.7.1.48
   dATP + Cytidine ⇌ CMP + H+ + dADP  (cytosol)
   Genes: tpx:Turpa_2698

45. Uridine triphosphate pyrophosphohydrolase, EC 3.6.1.19, 3.6.1.8
   H2O + UTP → PPi + 2 H+ + UMP  (cytosol)
   Genes: pdag:4362423_01603

46. CTP synthase, EC 6.3.4.2
   H2O + ATP + L-Glutamine + UTP → ADP + Phosphate + L-Glutamate + CTP + 2 H+  (cytosol)
   Genes: hhm:BN341_18130 or lil:LA_2409

47. ATP:CDP phosphotransferase, EC 2.7.4.6
   CDP + ATP ⇌ ADP + CTP  (cytosol)
   Genes: lil:LA_4168

48. Ctp Diphosphohydrolase (Diphosphate-Forming), EC 3.6.1.-, 3.6.1.65, 3.6.1.8
   CTP + H2O → PPi + CMP + 2 H+  (cytosol)
   Genes: pdag:4362423_01603

49. Utp:Ammonia Ligase (Adp-Forming), EC 6.3.4.2
   ATP + NH3 + UTP → ADP + Phosphate + CTP + 2 H+  (cytosol)
   Genes: hhm:BN341_18130 or lil:LA_2409

50. Atp:2'-Deoxy-5-Hydroxymethylcytidine-5'-Diphosphate Phosphotransferase, EC 2.7.4.6
   2'-Deoxy-5-hydroxymethylcytidine-5'-diphosphate + ATP ⇌ 2'-Deoxy-5-hydroxymethylcytidine-5'-triphosphate + ADP  (cytosol)
   Genes: lil:LA_4168

51. CARBPSYN-RXN, EC 6.3.5.5
   L-Glutamine + H2CO3 + H2O + 2 ATP → 2 ADP + Phosphate + L-Glutamate + 2 H+ + Carbamoylphosphate  (cytosol)
   Genes: lis:LIL_12976 or lil:LA_1239 or haxi:HAALTHF_04080n or ctc:CTC_01706

52. ASPCARBTRANS-RXN, EC 2.1.3.2
   L-Aspartate + Carbamoylphosphate → Phosphate + H+ + N-Carbamoyl-L-aspartate  (cytosol)
   Genes: lil:LA_0778

53. Dihydroorotase, EC 3.5.2.3
   N-Carbamoyl-L-aspartate + H+ ⇌ S-Dihydroorotate + H2O  (cytosol)
   Genes: lil:LA_3636

54. (S)-Dihydroorotate:Nad+ Oxidoreductase, EC 1.3.1.14, 1.3.3.2
   NAD + S-Dihydroorotate ⇌ NADH + H+ + Orotate  (cytosol)
   Genes: mjh:JH146_1244

55. OPRT, EC 2.4.2.10
   PPi + H+ + Orotidylic acid ⇌ Orotate + PRPP  (cytosol)
   Genes: lis:LIL_12555

56. (S)-dihydroorotate:quinone oxidoreductase, EC 1.3.5.2
   S-Dihydroorotate + Chinone ⇌ Orotate + Quinol  (cytosol)
   Genes: lil:LA_4290

57. P1,P4-Bis(5'-Uridyl)-Tetraphosphate Uridylohydrolase, EC 3.6.1.17
   UppppU + H2O → UTP + H+ + UMP  (cytosol)
   Genes: bih:BIP78_1315

58. ODCase, EC 4.1.1.23
   Orotidylic acid + H+ → CO2 + UMP  (cytosol)
   Genes: lis:LIL_20251

59. 5'-Nucleotidase (Dcmp), EC 3.1.3.-, 3.1.3.5
   dCMP + H2O → Phosphate + Deoxycytidine  (cytosol)
   Genes: pib:BBD41_29180 or lis:LIL_13198

60. Cytidine-5'-Monophosphate Phosphohydrolase, EC 3.1.3.5, 3.1.3.91
   H2O + CMP → Phosphate + Cytidine  (cytosol)
   Genes: pib:BBD41_29180 or lis:LIL_13198

61. Udpglucose Pyrophosphohydrolase, EC 3.6.1.45, 3.6.1.8, 3.6.1.9
   H2O + UDP-glucose → 2 H+ + Glucose-1-phosphate + UMP  (cytosol)
   Genes: pdag:4362423_01603

62. 3-Hydroxypropionate:Nadp+ Oxidoreductase, EC 1.1.1.-, 1.1.1.298
   Hydracrylic acid + NADP ⇌ 3-Oxopropanoate + NADPH + H+  (cytosol)
   Genes: amyt:AMYT_0392

63. Cytosine aminohydrolase, EC 3.5.4.1
   Cytosine + H2O + H+ → Uracil + NH3  (cytosol)
   Genes: lil:LA_4330

64. Cytidylate Kinase, EC 2.7.4.14, 2.7.4.25
   ATP + CMP + H+ ⇌ ADP + CDP  (cytosol)
   Genes: lis:LIL_11176